Path2Models BMID000000141013: Pentose and glucuronate interconversions
Organism: Yersinia pestis bv. Antiqua (strain Antiqua)
26 reactions and 41 genes.
The model assigns no subsystems; reactions are grouped by the KEGG pathway of their KEGG reaction, so a group may be only a fragment of its pathway. Arrows are two-way because the pipeline did not curate directions.

1. D-Ribulose-5-phosphate 3-epimerase (MNXR4653_i), EC 5.1.3.1
   D-xylulose 5-phosphate(2-) ⇌ D-ribulose 5-phosphate(2-)  (intracellular)
   Genes: YPA_3314 or MetaCyc_GHZU_3384_MONOMER

2. ATP:D-ribulose 5-phosphotransferase (MNXR35612_i), EC 2.7.1.16, 2.7.1.47
   H(+) + D-ribulose 5-phosphate(2-) + ADP ⇌ ATP + D-Ribulose  (intracellular)
   Genes: YPA_1614

3. ATP:3-dehydro-L-gulonate 6-phosphotransferase (MNXR165_i), EC 2.7.1.53
   H(+) + 3-dehydro-L-gulonate 6-phosphate + ADP ⇌ ATP + 3-dehydro-L-gulonate  (intracellular)
   Genes: YPA_2810

4. L-Arabinose aldose-ketose-isomerase (MNXR765_i), EC 5.3.1.4
   L-arabinopyranose ⇌ L-Ribulose  (intracellular)
   Genes: YPA_1613

5. ATP:L-ribulose 5-phosphotransferase (MNXR4587_i), EC 2.7.1.16
   H(+) + ADP + L-ribulose 5-phosphate(2-) ⇌ L-Ribulose + ATP  (intracellular)
   Genes: YPA_1614

6. L-ribulose-5-phosphate 4-epimerase (MNXR4588_i), EC 5.1.3.4
   D-xylulose 5-phosphate(2-) ⇌ L-ribulose 5-phosphate(2-)  (intracellular)
   Genes: YPA_1590 or YPA_2818 or MetaCyc_GHZU_1638_MONOMER or MetaCyc_GHZU_2884_MONOMER

7. L-ribulose-5-phosphate 3-epimerase (MNXR5347_i), EC 5.-.-.-, 5.1.3.1, 5.1.3.22
   L-xylulose 5-phosphate(2-) ⇌ L-ribulose 5-phosphate(2-)  (intracellular)
   Genes: YPA_2811 or MetaCyc_GHZU_2877_MONOMER

8. ATP:D-xylulose 5-phosphotransferase (MNXR35620_i), EC 2.7.1.17
   H(+) + D-xylulose 5-phosphate(2-) + ADP ⇌ ATP + D-Xylulose  (intracellular)
   Genes: YPA_1009 or YPA_4129

9. D-arabinitol:NAD 4-oxidoreductase (MNXR33177_i), EC 1.1.1.11
   H(+) + NADH(2-) + D-Xylulose ⇌ D-arabinitol + NAD(+)  (intracellular)
   Genes: YPA_1674

10. UDP-glucose:NAD+ 6-oxidoreductase (MNXR24865_i), EC 1.1.1.22
   H2O + UDP-D-glucose(2-) + 2 NAD(+) ⇌ 3 H(+) + 2 NADH(2-) + UDP-alpha-D-glucuronate(3-)  (intracellular)
   Genes: YPA_1532 or MetaCyc_GHZU_1580_MONOMER

11. D-Mannonate:NAD+ 5-oxidoreductase (MNXR3421_i), EC 1.1.1.57
   H(+) + NADH(2-) + D-fructuronate ⇌ D-mannonate + NAD(+)  (intracellular)
   Genes: YPA_0998

12. D-mannonate hydro-lyase (MNXR3617_i), EC 4.2.1.8
   H2O + 2-dehydro-3-deoxy-D-gluconate ⇌ D-mannonate  (intracellular)
   Genes: YPA_0999 or MetaCyc_GHZU_1038_MONOMER

13. D-Altronate:NAD+ 3-oxidoreductase (MNXR32450_i), EC 1.1.1.57, 1.1.1.58
   H(+) + NADH(2-) + D-Tagaturonate ⇌ D-altronate + NAD(+)  (intracellular)
   Genes: YPA_3208 or YPA_3209

14. D-altronate hydro-lyase (2-dehydro-3-deoxy-D-gluconate-forming) (MNXR686_i), EC 4.2.1.7
   H2O + 2-dehydro-3-deoxy-D-gluconate ⇌ D-altronate  (intracellular)
   Genes: YPA_3207 or MetaCyc_GHZU_3277_MONOMER

15. 2-Dehydro-3-deoxy-D-gluconate:NAD+ 5-oxidoreductase (MNXR6834_i), EC 1.1.1.125, 1.1.1.127
   H(+) + NADH(2-) + 3-deoxy-D-glycero-hexo-2,5-diulosonate ⇌ 2-dehydro-3-deoxy-D-gluconate + NAD(+)  (intracellular)
   Genes: YPA_0431 or YPA_1794 or MetaCyc_GHZU_1844_MONOMER

16. D-xylose aldose-ketose-isomerase (MNXR32596_i), EC 5.3.1.5
   D-xylose ⇌ D-Xylulose  (intracellular)
   Genes: YPA_4128

17. ATP:L-xylulose 5-phosphotransferase (MNXR35658_i), EC 2.7.1.53
   H(+) + L-xylulose 5-phosphate(2-) + ADP ⇌ ATP + L-Xylulose  (intracellular)
   Genes: YPA_2810

18. ATP:L-xylulose 1-phosphotransferase (MNXR59298_i), EC 2.7.1.5
   ATP + L-Xylulose ⇌ ADP + L-Xylulose 1-phosphate  (intracellular)
   Genes: YPA_3952

19. L-xylulose 1-phosphate glycolaldehyde-lyase (glycerone-phosphate-forming) (MNXR59283_i), EC 4.1.2.19
   H(+) + glycolaldehyde + glycerone phosphate ⇌ L-Xylulose 1-phosphate  (intracellular)
   Genes: YPA_3954

20. UTP:alpha-D-glucose-1-phosphate uridylyltransferase (MNXR37123_i), EC 2.7.7.9
   H(+) + diphosphate(3-) + UDP-D-glucose(2-) ⇌ H(+) + UTP (3-) + alpha-D-glucose 1-phosphate(2-)  (intracellular)
   Genes: YPA_0834 or YPA_0835 or MetaCyc_GHZU_869_MONOMER or MetaCyc_GHZU_868_MONOMER

21. D-glucuronate aldose-ketose-isomerase (MNXR2849_i), EC 5.3.1.12
   D-glucopyranuronate ⇌ D-fructuronate  (intracellular)
   Genes: YPA_3210

22. D-Galacturonate aldose-ketose-isomerase (MNXR55612_i), EC 5.3.1.12
   D-Tagaturonate ⇌ alpha-D-galacturonate  (intracellular)
   Genes: YPA_3210

23. Pectin pectylhydrolase (MNXR35715_i), EC 3.1.1.11
   H2O + a pectin ⇌ methanol + Pectate  (intracellular)
   Genes: YPA_3861

24. (1->4)-alpha-D-galacturonan reducing-end-disaccharide-lyase (MNXR35714_i), EC 4.2.2.2, 4.2.2.9
   4-(4-deoxy-alpha-D-gluc-4-enuronosyl)-D-galacturonate + Pectate ⇌ Pectate  (intracellular)
   Genes: YPA_3822 or YPA_1798

25. 4-(4-deoxy-alpha-D-galact-4-enuronosyl)-D-galacturonate lyase (MNXR7141_i), EC 4.2.2.6
   2 5-dehydro-4-deoxy-D-glucuronate ⇌ 4-(4-deoxy-alpha-D-gluc-4-enuronosyl)-D-galacturonate  (intracellular)
   Genes: YPA_1808 or MetaCyc_GHZU_1858_MONOMER

26. 5-Dehydro-4-deoxy-D-glucuronate ketol-isomerase (MNXR6566_i), EC 5.3.1.17
   5-dehydro-4-deoxy-D-glucuronate ⇌ 3-deoxy-D-glycero-hexo-2,5-diulosonate  (intracellular)
   Genes: YPA_1793 or MetaCyc_GHZU_1843_MONOMER

Genes: YPA_3314, MetaCyc_GHZU_3384_MONOMER, YPA_2810, YPA_1613, YPA_1614, YPA_1590, YPA_2818, MetaCyc_GHZU_1638_MONOMER, MetaCyc_GHZU_2884_MONOMER, YPA_2811, MetaCyc_GHZU_2877_MONOMER, YPA_1674, YPA_1009, YPA_4129, YPA_4128, YPA_0834, YPA_0835, MetaCyc_GHZU_869_MONOMER, MetaCyc_GHZU_868_MONOMER, YPA_1532, MetaCyc_GHZU_1580_MONOMER, YPA_3210, YPA_0998, YPA_0999, MetaCyc_GHZU_1038_MONOMER, YPA_3207, MetaCyc_GHZU_3277_MONOMER, YPA_3208, YPA_3209, YPA_3861, YPA_3822, YPA_1798, YPA_1808, MetaCyc_GHZU_1858_MONOMER, YPA_1793, MetaCyc_GHZU_1843_MONOMER, YPA_0431, YPA_1794, MetaCyc_GHZU_1844_MONOMER, YPA_3952, YPA_3954